One subsystem of AGORA2 Salmonella enterica subsp enterica serovar Montevideo str SARB30, a genome-scale metabolic model of Salmonella enterica subsp enterica serovar Montevideo str SARB30, version 2.01: 550 reactions and 115 genes.

reaction | equation | compartment | EC | gene rule | PMID
Demand for ATP, Cytosolic | ATP + H2O → ADP + H+ + phosphate | cytosol | - | - | -
DNA replication | → DNA replication | cytosol | - | SEEM030_RS46000 and SEEM030_RS28960 and (WP_000072047.1 or SEEM030_RS46435) and unknown genes and (WP_000059093.1 or SEEM030_RS46420) and SEEM030_RS28925 and SEEM030_RS43180 and SEEM030_RS39210 and (SEEM030_RS41630 or WP_000513597.1) and (SEEM030_RS24635 or WP_001281274.1) and unknown genes and SEEM030_RS33880 and SEEM030_RS46425 and unknown gene and SEEM030_RS25765 and unknown gene and (SEEM030_RS0123140 or WP_000918862.1 or SEEM030_RS29105 or SEEM030_RS38005) and SEEM030_RS41935 and unknown gene and SEEM030_RS35690 and (SEEM030_RS31745 or WP_000168280.1 or SEEM030_RS25500) | -
Protein biosynthesis | → Protein biosynthesis | cytosol | - | SEEM030_RS40760 and SEEM030_RS44540 and SEEM030_RS44380 and SEEM030_RS44545 and SEEM030_RS44460 and SEEM030_RS29955 and SEEM030_RS44555 and SEEM030_RS44480 and SEEM030_RS44450 and SEEM030_RS29745 and SEEM030_RS46415 and SEEM030_RS44420 and SEEM030_RS43075 and (SEEM030_RS35765 or SEEM030_RS0123915) and SEEM030_RS44455 and SEEM030_RS44495 and SEEM030_RS29100 and SEEM030_RS44445 and SEEM030_RS29645 and SEEM030_RS34640 and SEEM030_RS44490 and SEEM030_RS44465 and SEEM030_RS30770 and SEEM030_RS31065 and (SEEM030_RS35760 or SEEM030_RS44530) and SEEM030_RS34635 and unknown gene and SEEM030_RS35430 and SEEM030_RS44470 and SEEM030_RS44440 and SEEM030_RS34645 and SEEM030_RS25840 and unknown gene and SEEM030_RS44520 and SEEM030_RS43080 and SEEM030_RS44475 and (SEEM030_RS27060 or SEEM030_RS30605) and SEEM030_RS44505 and SEEM030_RS41925 and SEEM030_RS33800 and SEEM030_RS29950 and SEEM030_RS44095 and SEEM030_RS44500 and SEEM030_RS42745 and SEEM030_RS44430 and SEEM030_RS34630 and SEEM030_RS43655 and SEEM030_RS44535 and SEEM030_RS28225 and SEEM030_RS35120 and SEEM030_RS25740 and SEEM030_RS44425 and SEEM030_RS32420 and SEEM030_RS44510 and SEEM030_RS44435 and SEEM030_RS24475 and SEEM030_RS29750 and SEEM030_RS24490 and (WP_001285167.1 or SEEM030_RS44590) and SEEM030_RS32460 and SEEM030_RS44485 and SEEM030_RS26670 and SEEM030_RS35325 and SEEM030_RS42740 and unknown gene and SEEM030_RS44100 and SEEM030_RS44515 and SEEM030_RS38775 and SEEM030_RS44375 and SEEM030_RS44865 and SEEM030_RS25665 and SEEM030_RS26685 and SEEM030_RS34625 and SEEM030_RS31070 and SEEM030_RS31080 and unknown gene and SEEM030_RS44385 | -
RNA transcription | → RNA transcription | cytosol | - | (SEEM030_RS29665 or WP_001031038.1) and SEEM030_RS25150 and (SEEM030_RS46410 or WP_000239725.1) and SEEM030_RS44550 and (WP_001120159.1 or SEEM030_RS29110) and unknown gene and SEEM030_RS43945 and SEEM030_RS24485 and unknown gene and SEEM030_RS44365 and SEEM030_RS44370 and unknown gene and SEEM030_RS29075 | -
Boundary reactions, cytosol, leaves the system: 4-Hydroxy-benzyl alcohol; 5-deoxyribose; 5-Methylthio-D-ribose; S-Adenosyl-4-methylthio-2-oxobutanoate; Hydroquinone; Sodium; Biotin; 5-Deoxyadenosine; [ThiS protein].
Boundary reactions, cytosol, both ways: 4,5-dihydroxy-2,3-pentanedione; Produced biomass; Peptidoglycan polymer (n-1 subunits); 5,6-Dimethylbenzimidazole; Sulfur; Thiocarboxy-[ThiS protein].
Boundary reactions, extracellular space, both ways: (S)-propane-1,2-diol; 1,5-Diaminopentane; 1-hydroxy S-ibuprofen; 1-hydroxy S-ibuprofen-glucuronide; 1-OH-midazolam-glucuronide; 1-OH-midazolam; 2-Dehydro-3-deoxy-D-gluconate; 2-Demethylmenaquinone 8; 2-hydroxy-atorvastatin-acid / ortho-hydroxy-atorvastatin acid; 2-hydroxy-atorvastatin-acyl-glucuronide; 2-hydroxy-atorvastatin-lactone / ortho-hydroxy-atorvastatin lactone; 2-hydroxy-atorvastatin-lactone-glucuronide; 2-hydroxy-S-ibuprofen; 2-hydroxy S-ibuprofen-glucuronide; 2-Hydroxycarbamazepine; 2-Hydroxy Carbamazepine Glucuronide; 2-Hydroxymetronidazole; 2-Hydroxymetronidazole Glucuronide; (3,4-dihydroxyphenyl)acetate; L-dopa; 3-hydroxy S-ibuprofen; 3-hydroxy S-ibuprofen-glucuronide; 3-Hydroxyphenylacetate; 3-methoxy-acetaminophen; 3-Hydroxycarbamazepine; 3-Hydroxy Carbamazepine Glucuronide; 3-Hydroxydesloratadine; 3-Hydroxydesloratadine Glucuronide; 3-Hydroxy N-Desethylamiodarone (3-Hydroxy_MDEA) (M8); 3-Hydroxy N-Desethylamiodarone Glucuronide (3-Hydroxy_MDEA_Glc) (M15); 3-Hydroxymorphinan; 3-Hydroxymorphinan O-Glucuronide; 4-Aminobutanoate; 4-Dehydroxytempol; 4-Dehydroxytempol 1-O-Glucuronide; 4-OH-midazolam-glucuronide; 4-Hydroxydiclofenac; 4-Hydroxydiclofenac Glucuronide; 4-Hydroxybenzyl Ketoprofen; 4-Hydroxybenzyl Ketoprofen Glucuronide; 4-Hydroxy Levamisole (M1); 4-Hydroxy Levamisole Glucuronide; 4-Hydroxymethamphetamine; 4-Hydroxymethamphetamine Glucuronide; 4-Hydroxypropanolol; 4-Hydroxypropranolol Glucuronide; 4-Hydroxytriazolam; 4-Hydroxy Triazolam Glucuronide; 4-Hydroxyvoriconazole; 4-Hydroxyvoriconazole Glucuronide; 4-OH-midazolam; 5-Aminosalicylic Acid (Mesalamine); 5-Fluorouracil; 5-Hydroxy-Sulfapyridine; 5-Hydroxy-Sulfapyridine-O-Glucuronide; 5-hydroxy-fluvastatin; 5-hydroxy-fluvastatin-glucuronide; 6-beta-OH-gliclazide; 6-beta-OH-gliclazide-glucuronide; 6-hydroxy-fluvastatin; 6-hydroxy-fluvastatin-glucuronide; 7-Aminoclonazepam; 7-beta-OH-gliclazide; 7-beta-OH-gliclazide-glucuronide; 7-hydroxy-Efavirenz; 7-hydroxy-Efavirenz Glucuronide; 8,14-Dihydroxyefavirenz; 8,14-Dihydroxyefavirenz Glucuronide; 8-hydroxy-Efavirenz; 8-hydroxy-Efavirenz Glucuronide; chenodeoxycholate; N-Hydroxylated Phenacetin; N-Hydroxylated Phenacetin Glucuronide; R-6-Hydroxywarfarin; R-6-Hydroxywarfarin Glucuronate; R-7-Hydroxywarfarin; R-7-Hydroxy Warfarin Glucuronate; R-8-Hydroxywarfarin; R-8-Hydroxywarfarin Glucuronate; S-4-Hydroxywarfarin; S-4-Hydroxywarfarin Glucuronate; S-6-Hydroxywarfarin; S-6-Hydroxywarfarin Glucuronate; Acetate; N-Acetyl-5-Aminosalicylic Acid; Acetyl 4-Aminobenzoylglycine; Acetyl 4-Aminobenzoylglycine Glucuronide; Acetaldehyde; N-acetyl-D-glucosamine; N-Acetylisoniazid; acetaminophen/ paracetamol; Acetaminophen Glucuronide; Acetaminophen glucuronide; N-acetylneuraminate; Adenine; Adenosine; Adenosylcobalamin; 2-Oxoglutarate; D-alanine; L-alanine; L-alanyl-L-aspartate; L-alanyl-L-glutamine; L-alanyl-L-glutamate; L-alanylglycine; L-alanyl-L-histidine; L-alanyl-L-leucine; L-alanyl-L-threonine; Allantoin; 4-Hydroxyalprazolam; 4-Hydroxyalprazolam Glucuronide; Alpha-Hydroxyalprazolam; Alpha-Hydroxyalprazolam Glucuronide; Desmethylalfentanil (AM14); Desmethylalfentanil Glucuronide (AM14 Glucuronide); AM1c (cyclosporine); AM1c-glucuronide (cyclosporine); N-(4-Hydroxyphenyl)Propanamide (AM5); N-(4-Hydroxyphenyl)Propanamide Glucuronide (AM5 Glucuronide); Desmethylnoralfentanil (AM6); Desmethylnoralfentanil Glucuronide (AM6 Glucuronide); Amiodarone; Carboxylamiodarone (M12); Carboxylamiodarone Glucuronide (M19); Amiodarone Glucuronide (M16); 4-Aminobenzoylglycine; 4-Aminobenzoylglycine Glucuronide; Oxidation Product Of M3 M6; Amantadine M6 Glucuronide; 7-Amino Nitrozepam; D-Arabinose; L-arabinose; Arabinotriose; Arbutin; L-arginine; L-aspartate; atorvastatin-acid; atorvastatin-acyl-glucuronide / G2; atorvastatin-ether-glucuronide -G1; atorvastatin-lactone; atorvastatin-lactone-ether-glucuronide / G3; (R)-3-hydroxybutyrate; (Bis-(P-Hydroxyphenyl)-Pyridyl-2-Methane; Bis-(P-Hydroxy-Phenyl)-Pyridyl-2-Methane Glucuronide; BILR 355; BILR M10; BILR M12; BILR M14; BILR M15; BILR M16; BILR M7.
Boundary reactions, extracellular space, both ways: Bosentan; Bosentan Glucuronide; benzoate; Benzoic Acid Glucuronide; Benzamide; calcium(2+); S-carboxy ibuprofen; S-carboxy ibuprofen glucuronide; Cob(I)alamin; Cob(II)alamin; Carbamazepine; Carbamazepine Glucuronide; Cadmium; CD6168; CD6168 Glucuronide; L-cysteinylglycine; Chloramphenicol; Chloramphenicol 3-Glucuronide; Cholate; Citrate; Chloride; Celecoxib; Carboxycelecoxib; Carboxycelecoxib Glucuronide; Celecoxib Glucuronide; Clopidogrel Carboxylic Acid; Clopidogrel Acyl-Beta-D-Glucuronide; Carbon dioxide; Co2+; L-Carnitine; cerivastatin-M1; cerivastatin-M23; cytosine; crotonobetaine; Cu2+; cerivastatin-M1-glucuronide; cerivastatin-M23-glucuronide; L-cysteine; Cytidine; Clonazepam; Deaminated Amiodarone (M5); Deaminated Amiodarone Glucuronide (M14); 2-deoxyadenosine; Diclofenac; Diclofenac Acyl Glucuronide; deoxycholic acid; Deoxycytidine; Di-N-Desethylamiodarone (DDEA); Di-N-Desethylamiodarone Glucuronide Conjugate (DDEA_Glc); Desmethylastemizole; Desmethylastemozole Glucuronide; Gemcitabine; 2,2-Difluorodeoxyuridine; glycochenodeoxycholate; Deoxyguanosine; 5,6-Dihydro-5-fluorouracil; Digoxin; Digoxin 16-Glucuronide; Deoxyinosine; Deleobuvir; Deleobuvir Glucuronide; Dimethyl sulfide; Dimethyl sulfoxide; 5-O-Desmethyl Donepezil; 6-O-Desmethyldonepezil; Donepezil Metabolite M11; Donepezil Metabolite M12; Donepezil Metabolite M13; Donepezil Metabolite M14; Donepezil Metabolite M9; Etravarine Dihydroxylated (M4, M5, M6); Etravarine Dihydroxylated Glucuronide; Dihydroxyvoriconazole; Dihydroxyvoriconazole Glucuronide; Dopamine; 2-deoxy-D-ribose; Deoxyuridine; Dextrorphan; Dextrorphan O-Glucuronide; Efavirenz; Efavirenz Glucuronide; Eltrombopag; Eltrombopag Glucuronide (M2); Eltrombopag M3 (Glucuronide Conjugate); Eltrombopag M4 (Glucuronide Conjugate); Estradiol c; 17beta-estradiol 3-glucosiduronic acid; Estriol c; 16-Glucuronide-estriol; Estrone cytosol; estrone 3-glucosiduronic acid; Ethanolamine; Ethanol; Ezetimibe; Ezetimibe Glucuronide; 5-Fluorocytosine; Fe2+; Fe3+; Ferrichrome; Formate; D-Fructose; L-Fucose 1-phosphate; L-fucose; Fumarate; fluvastatin; fluvstatin-glucuronide; des-isopropyl-dihydro-fluvastatin-tetranor; des-isopropyl-dihydro-fluvastatin-tetranor-glucuronide; D-Glucose 6-phosphate; D-Galactose; D-Galactarate; D-Galactonate; galactitol; D-Galacturonate; D-Glucosamine; gamma-butyrobetaine; glycolaldehyde; glycocholate; glucuronide-conjugate of 3-methoxy-acetaminophen; D-glucose; D-gluconate; D-glucarate(2-); D-glucuronate; L-glutamine; Galantamine; Galantamine Glucuronide; L-glutamate; Glycine; Glycyl-L-asparagine; Glycyl-L-aspartate; glycine betaine; Glycerol; Glycerol 3-phosphate; Gly-Cys; Glycyl-L-glutamine; Glycyl-L-glutamate; Glycylleucine; Glycyl-L-methionine; Glycylphenylalanine; Glycylproline; Glycyl-L-tyrosine; Gemfibrozil; Gemfibrozil 1-O-Beta-Glucuronide; Gemfibrozil M1 (4-Ring Hydroxylated Metabolite); Gemfibrozil M2 (Benzyl Alcohol Metabolite); Gemfibrozil M3 (Benzoic Acid Metabolite); M3 Glucuronide; M2 Glucuronide; M1 Glucuronide; Guanosine.
Boundary reactions, extracellular space, both ways: glucuronide-thiomethyl-acetaminophen conjugate; proton; Water; Hydrogen sulfide; Hexadecanoate (n-C16:0); Hg2+; L-histidine; Hesperetin; Hesperetin 3,7-Diglucuronide; Hesperetin 3-O-Glucuronide (Aglycone Of Hesperidin); Hesperetin 3-O-Sulfate; Hesperetin 3-O-Glucuronide 7-Sulfate; Hesperetin 7-O-Glucuronide (Aglycone Of Hesperidin); Hesperetin 7-O-Sulfate; Hesperetin 7-O-Glucuronide 3-Sulfate; Hypoxanthine; ibuprofen-S; ibuprofen acyl glucuronide; L-Idonate; L-isoleucine; Indomethacin; Indomethacin Glucuronide; Inosine; Indinavir; Indanyl Glucuronide M1; Isoniazid; Isosorbide 5-Mononitrate; Isosorbide 5-Mononitrate 2-Beta-D-Glucuronide; potassium; Ketoprofen (2-(3-Benzoylphenyl)Propionic Acid); Ketoprofen Glucuronide; D-lactate; L-lactate; L-leucine; Losartan-E3174/ losartan-M6; Losartan; Losartan-N1-glucuronide; Losartan-M4 (glucuronide derivative); Losartan-N2-glucuronide / Losartan-M7; L-lysine; L-malate; Maltose; Maltohexaose; maltotriose; D-Mannose; D-Mannose 6-phosphate; mannotriose (beta-1,4); Midazolam; Midazolam Glucuronide; Midazolam-Glucuronide; Melibiose; methanol; D-Methionine; L-methionine; L-methionyl-L-alanine; L-methionine-R-sulfoxide; L-Methionine Sulfoxide; magnesium; Misonidazole; Misonidazole Glucuronide; Mn2+; D-Mannitol; Menaquinone 8; Morphine; Morphine 3-Glucuronide; Morphine 6-Glucuronide; Metronidazole; Metronidazole Beta-D-Glucuronide; Sodium; Nitrosochloramphenicol; Ammonium; nickel; NMN; Nitrite; Nitrate; Nisoldipine (M5); Nisoldipine (M5) Glucuronide; Norverapamil; Norverapamil Glucuronide; Nitrazepam, Benzalin, Neozepam; O2; Oxaloacetate; octadecanoate (n-C18:0); O-Desmethylepigalantamine; O-Desmethylepigalantamine Glucuronide; O-Desmethylgalantamine; O-Desmethylgalantamine Glucuronide; Etravarine Monohydroxylated (M1, M2, M3); Etravarine Monohydroxylated Glucuronide (M7); P-Hydroxyphenobarbital; Phenobarbital O-Glucuronide; Ornithine; oxalate(2-); Lead; p-Cresol; L-phenylalanine; Protoheme; p-hydroxyphenylpropionic acid; 3-(3-Hydroxyphenyl)Propionate Glucuronide; Phenacetin Glucuronide; hydrogenphosphate; Pimelate; (R)-Pantothenate; Propionate; Diphosphate; Phenylpropanoate; L-proline; Probenecid; Probenecid Acyl Beta-D-Glucuronide; Prontosil; Prontosil Glucuronide; Propranolol; Propranolol Glucuronide; Paroxetine Mi; Paroxetine Mii; Paroxetine Mii Glucuronide; Paroxetine Mi Glucuronide; Putrescine; pitavastatin; pitavastatin-glucuronide; pravastatin; pravastatin glucuronide; Pyruvate; R406; Lactam N-Glucuronide Of R406; R529; Glucuronide R529; Regorafenib; regorafenib-N-ß-glucuronide; Repaglinide; Repaglinide Acyl-Beta-D-Glucuronide; D-ribose; L-Rhamnose; SKF 104557 (N-Despropyl Ropinirole); SKF 104557 Carbamyl Glucuronide; SKF 96990; SKF 96990 Glucuronide; Hydroxy Ropinirole; SKF 89124 Glucuronide; rosuvastatin; rosuvastatin-glucuronide; Salicin; Sb-611855 (Intermediate Of M3); Sb_Y (Intermediate Of M4); D-glucitol; SCH 488128; SCH 57871; SCH 57871 Glucuronide; selenate; selenite.
Boundary reactions, extracellular space, both ways: D-serine; L-serine; Nw 1689 (N-Dealkylated Safinamide); Nw 1689 Acyl Glucuronide; Sulfathiazole; Sulfathiazole Glucuronide; Siroheme; simvastatin-acyl-glucuronide; 2-Sulfamoylacetylphenol; 2-Sulfamoylacetylphenol Glucuronide; simvastatin dihydroxy acid form; SN-38; SN38 glucuronide; sulfate; Spermidine; Sulfinpyrazone; Sulfinpyrazone Glucuronide; Sulfinpyrazone Sulfone; Sulfinpyrazone Sulfone Glucuronide; Sitagliptin; Sitagliptin M3 (Ether Glucuronide Conjugate Of A Hydroxylated Derivative); Sitagliptin M4 (N-Carbomyl Glucuronide Conjugate); Succinate; Sucrose; N-(2-Methyl-3-Chlorophenyl)-Anthranilic Acid; Taurine; taurocholate; taurochenodeoxycholate; Taurodeoxycholic acid; Troglitazone; Troglitazone Glucuronide; Thiamin; L-threonine; thiomethyl-sulphoxide-conjugate-acetaminophen; Thymidine; Tolfenamic Acid; Tolfenamic Acid 1A; Tolfenamic Acid 1B; Tolfenamic Acid 1X; Tolfenamic Acid 2; Tolfenamic Acid 2A; Tolfenamic Acid 3; Tolfenamic Acid 4; N-(2-Hydroxymethyl-3-Chlorophenyl)-Anthranilic Acid; N-(2-Hydroxymethyl-3-Chloro-4-Hydroxyphenyl)-Anthranilic Acid; N-(2-Formyl-3-Chlorophenyl) Anthranilic Acid; N-(2-Methyl-3- Chloro-4-Hydroxyphenyl)-Anthranilic Acid; Tolfenamic Acid M4A; N-(2-Methyl-3-Chloro-5-Hydroxyphenyl)-Anthranilic Acid; Tolfenamic Acid M5A; Tolfenamic Acid M5B; N-(2-Carboxy-3-Chlorophenyl)-Anthranilic Acid; N-(2-Methyl-3-Chloro-4-Metoxyphenyl)-Anthranilic Acid; Telmisartan; Telmisartan Glucuronide; trimethylamine; thiomethyl-conjugate-acetaminophen; Trimethylamine N-oxide; Tolcapone; Tolcapone N-Acetyl Amino Metabolite; Tolcapone N-Acetyl Amino Glucuronide; Tolcapone Amine Derivative; Tolcapone Amine Glucuronide; Tolcapone 3-Beta-D-Glucuronide; Tempol 1-O-Glucuronide And 4-O-Glucoside; Tempol 4-O-Glucoside; Tempol 4-O-Glucuronide; Tempol Hydroxylamine; Trehalose; L-tryptophan; thiomethyl-sulphoxide-acetaminophen-glucuronide; thiosulfate(2-); tetradecanoate (n-C14:0); L-tyrosine; uracil; Uridine; L-valine; Xanthine; xanthosine; aldehydo-D-xylose; Zinc.

Genes: SEEM030_RS46000, SEEM030_RS28960, WP_000072047.1, SEEM030_RS46435, WP_000059093.1, SEEM030_RS46420, SEEM030_RS28925, SEEM030_RS43180, SEEM030_RS39210, SEEM030_RS41630, WP_000513597.1, SEEM030_RS24635, WP_001281274.1, SEEM030_RS33880, SEEM030_RS46425, SEEM030_RS25765, SEEM030_RS0123140, WP_000918862.1, SEEM030_RS29105, SEEM030_RS38005, SEEM030_RS41935, SEEM030_RS35690, SEEM030_RS31745, WP_000168280.1, SEEM030_RS25500, SEEM030_RS40760, SEEM030_RS44540, SEEM030_RS44380, SEEM030_RS44545, SEEM030_RS44460, SEEM030_RS29955, SEEM030_RS44555, SEEM030_RS44480, SEEM030_RS44450, SEEM030_RS29745, SEEM030_RS46415, SEEM030_RS44420, SEEM030_RS43075, SEEM030_RS35765, SEEM030_RS0123915, SEEM030_RS44455, SEEM030_RS44495, SEEM030_RS29100, SEEM030_RS44445, SEEM030_RS29645, SEEM030_RS34640, SEEM030_RS44490, SEEM030_RS44465, SEEM030_RS30770, SEEM030_RS31065, SEEM030_RS35760, SEEM030_RS44530, SEEM030_RS34635, SEEM030_RS35430, SEEM030_RS44470, SEEM030_RS44440, SEEM030_RS34645, SEEM030_RS25840, SEEM030_RS44520, SEEM030_RS43080, SEEM030_RS44475, SEEM030_RS27060, SEEM030_RS30605, SEEM030_RS44505, SEEM030_RS41925, SEEM030_RS33800, SEEM030_RS29950, SEEM030_RS44095, SEEM030_RS44500, SEEM030_RS42745, SEEM030_RS44430, SEEM030_RS34630, SEEM030_RS43655, SEEM030_RS44535, SEEM030_RS28225, SEEM030_RS35120, SEEM030_RS25740, SEEM030_RS44425, SEEM030_RS32420, SEEM030_RS44510, SEEM030_RS44435, SEEM030_RS24475, SEEM030_RS29750, SEEM030_RS24490, WP_001285167.1, SEEM030_RS44590, SEEM030_RS32460, SEEM030_RS44485, SEEM030_RS26670, SEEM030_RS35325, SEEM030_RS42740, SEEM030_RS44100, SEEM030_RS44515, SEEM030_RS38775, SEEM030_RS44375, SEEM030_RS44865, SEEM030_RS25665, SEEM030_RS26685, SEEM030_RS34625, SEEM030_RS31070, SEEM030_RS31080, SEEM030_RS44385, SEEM030_RS29665, WP_001031038.1, SEEM030_RS25150, SEEM030_RS46410, WP_000239725.1, SEEM030_RS44550, WP_001120159.1, SEEM030_RS29110, SEEM030_RS43945, SEEM030_RS24485, SEEM030_RS44365, SEEM030_RS44370, SEEM030_RS29075

Subsystem: Exchange/demand reaction